# Cardiolipin Biosynthesis CL(i-12:0/i-12:0/i-14:0/i-17:0) (SMP0051217, PW052125)

Organism: Homo sapiens
Category: Disease

## Summary
Cardiolipin (CL) is an important component of the inner mitochondrial membrane where it constitutes about 20% of the total lipid composition. It is essential for the optimal function of numerous enzymes that are involved in mitochondrial energy metabolism. (Wikipedia) Cardiolipin biosynthesis occurs mainly in the mitochondria, but there also exists an alternative synthesis route for CDP-diacylglycerol that takes place in the endoplasmic reticulum. This second route may supplement this pathway. All membrane-localized enzymes are coloured dark green in the image. First, dihydroxyacetone phosphate (or glycerone phosphate) from glycolysis is used by the cytosolic enzyme glycerol-3-phosphate dehydrogenase [NAD(+)] to synthesize sn-glycerol 3-phosphate. Second, the mitochondrial outer membrane enzyme glycerol-3-phosphate acyltransferase esterifies an acyl-group to the sn-1 position of sn-glycerol 3-phosphate to form 1-acyl-sn-glycerol 3-phosphate (lysophosphatidic acid or LPA). Third, the enzyme 1-acyl-sn-glycerol-3-phosphate acyltransferase converts LPA into phosphatidic acid (PA or 1,2-diacyl-sn-glycerol 3-phosphate) by esterifying an acyl-group to the sn-2 position of the glycerol backbone. PA is then transferred to the inner mitochondrial membrane to continue cardiolipin synthesis. Fourth, magnesium-dependent phosphatidate cytidylyltransferase catalyzes the conversion of PA into CDP-diacylglycerol. Fifth, CDP-diacylglycerol--glycerol-3-phosphate 3-phosphatidyltransferase synthesizes phosphatidylglycerophosphate (PGP). Sixth, phosphatidylglycerophosphatase and protein-tyrosine phosphatase dephosphorylates PGP to form phosphatidylglycerol (PG). Last, cardiolipin synthase catalyzes the synthesis of cardiolipin by transferring a phosphatidyl group from a second CDP-diacylglycerol to PG. It requires a divalent metal cation cofactor. Newly synthesized cardiolipins undergo remodeling, a process carried out by the enzyme tafazzin. A mutated tafazzin gene disrupts this post-synthetic remodeling and causes Barth syndrome (BTHS), an X-linked human disease (PMID: 16973164). BTHS patients seem to lack acyl specificity and consequently, many potential cardiolipin species can exist (PMID: 16226238).

## Reactions and transport
1. NADH + Dihydroxyacetone phosphate + Hydrogen Ion => NAD + Glycerol 3-phosphate; enzyme: Glycerol-3-phosphate dehydrogenase [NAD(+)], cytoplasmic (GPD1)
2. Isododecanoyl-CoA + Glycerol 3-phosphate => Coenzyme A + LPA(i-12:0/0:0); enzyme: Glycerol-3-phosphate acyltransferase 1, mitochondrial (GPAM)
3. LPA(i-12:0/0:0) + Isododecanoyl-CoA => Coenzyme A + PA(i-12:0/i-12:0); enzyme: 1-acyl-sn-glycerol-3-phosphate acyltransferase epsilon (AGPAT5)
4. PA(i-12:0/i-12:0) + Cytidine triphosphate => Pyrophosphate + CDP-DG(i-12:0/i-12:0); enzyme: Phosphatidate cytidylyltransferase 2 (CDS2); EC 2.7.7.41
5. CDP-DG(i-12:0/i-12:0) + Glycerol 3-phosphate => Cytidine monophosphate + PGP(i-12:0/i-12:0); enzyme: CDP-diacylglycerol--glycerol-3-phosphate 3-phosphatidyltransferase, mitochondrial (PGS1); EC 2.7.8.5
6. Water + PGP(i-12:0/i-12:0) => PG(i-12:0/i-12:0) + Phosphate; enzyme: Phosphatidylglycerophosphatase and protein-tyrosine phosphatase 1 (PTPMT1)
7. PG(i-12:0/i-12:0) + CDP-DG(i-14:0/i-17:0) => Cytidine monophosphate + CL(i-12:0/i-12:0/i-14:0/i-17:0); enzyme: Cardiolipin synthase (CRLS1)

## Linked pathways
Glycolysis via Dihydroxyacetone phosphate

## Proteins
Phosphatidate cytidylyltransferase 2 (CDS2, O95674); Cardiolipin synthase (CRLS1, Q9UJA2); CDP-diacylglycerol--glycerol-3-phosphate 3-phosphatidyltransferase, mitochondrial (PGS1, Q32NB8); Glycerol-3-phosphate acyltransferase 1, mitochondrial (GPAM, Q9HCL2); Glycerol-3-phosphate dehydrogenase [NAD(+)], cytoplasmic (GPD1, P21695); Phosphatidylglycerophosphatase and protein-tyrosine phosphatase 1 (PTPMT1, Q8WUK0); 1-acyl-sn-glycerol-3-phosphate acyltransferase epsilon (AGPAT5, Q9NUQ2)

## Metabolites
CDP-DG(i-12:0/i-12:0); CDP-DG(i-14:0/i-17:0); CL(i-12:0/i-12:0/i-14:0/i-17:0); Coenzyme A; Cytidine monophosphate; Cytidine triphosphate; Dihydroxyacetone phosphate; Glycerol 3-phosphate; Hydrogen Ion; Isododecanoyl-CoA; LPA(i-12:0/0:0); NAD; NADH; PA(i-12:0/i-12:0); PG(i-12:0/i-12:0); PGP(i-12:0/i-12:0); Phosphate; Pyrophosphate; Water

## References
PMID 16678169, PMID 21173190, PMID 22409430, PMID 18238778, PMID 16460752, PMID 24549054, PMID 7772607, PMID 14702039, PMID 17974005